De Novo Triacylglycerol Biosynthesis TG(20:0/16:0/a-25:0) (SMP0109157, PW110200)

Organism: Bos taurus
Category: Metabolite Pathway / Metabolic
Propagated by homology from SMP0033697

Summary
A triglyceride (TG, triacylglycerol, TAG, or triacylglyceride) is an ester derived from glycerol and three fatty acids. Triglycerides are the main constituents of body fat in humans and other animals, as well as vegetable fat. They are also present in the blood to enable the bidirectional transference of adipose fat and blood glucose from the liver, and are a major component of human skin oils (Wikipedia). De novo biosynthesis of triglycerides is also known as the phosphatidic acid pathway, and it is mainly associated with the liver and adipose tissue. All membrane-localized enzymes are coloured dark green in the image. First, dihydroxyacetone phosphate (or glycerone phosphate) from glycolysis is used by the cytosolic enzyme glycerol-3-phosphate dehydrogenase [NAD(+)] to synthesize sn-glycerol 3-phosphate. Second, the mitochondrial outer membrane enzyme glycerol-3-phosphate acyltransferase esterifies an acyl-group to the sn-1 position of sn-glycerol 3-phosphate to form 1-acyl-sn-glycerol 3-phosphate (lysophosphatidic acid or LPA). The next three steps are localized to the endoplasmic reticulum membrane. The enzyme 1-acyl-sn-glycerol-3-phosphate acyltransferase converts LPA into phosphatidic acid (1,2-diacyl-sn-glycerol 3-phosphate) by esterifying an acyl-group to the sn-2 position of the glycerol backbone. Next, magnesium-dependent phosphatidate phosphatase catalyzes the conversion of phosphatidic acid into diacylglycerol. Last, the enzyme diacylglycerol O-acyltransferase synthesizes triacylglycerol from diacylglycerol and a fatty acyl-CoA.

Reactions
1. NADH + Dihydroxyacetone phosphate + Hydrogen Ion => NAD + Glycerol 3-phosphate; catalyst: Glycerol-3-phosphate dehydrogenase [NAD(+)], cytoplasmic (GPD1)
2. Eicosanoyl-CoA + Glycerol 3-phosphate => Coenzyme A + LPA(20:0/0:0); catalyst: Dihydroxyacetone phosphate acyltransferase (GNPAT)
3. Transport: LPA(20:0/0:0) [Mitochondrial Outer Membrane] => LPA(20:0/0:0) [Endoplasmic Reticulum Membrane]
4. LPA(20:0/0:0) + Palmityl-CoA => Coenzyme A + PA(20:0/16:0); catalyst: 1-acyl-sn-glycerol-3-phosphate acyltransferase alpha (AGPAT1)
5. Water + PA(20:0/16:0) => DG(20:0/16:0/0:0) + Phosphate; catalyst: Lipin 1 (LPIN1)
6. DG(20:0/16:0/0:0) + Anteisopentacosanoyl-CoA => Coenzyme A + TG(20:0/16:0/a-25:0); catalyst: Diacylglycerol O-acyltransferase 1 (DGAT1)

Linked pathways
Glycolysis via Dihydroxyacetone phosphate

Proteins
Glycerol-3-phosphate dehydrogenase [NAD(+)], cytoplasmic (GPD1, Q5EA88); Dihydroxyacetone phosphate acyltransferase (GNPAT, A4IF87); Lipin 1 (LPIN1, E1BPE8); Diacylglycerol O-acyltransferase 1 (DGAT1, Q8MK44); 1-acyl-sn-glycerol-3-phosphate acyltransferase alpha (AGPAT1, Q95JH2)

Metabolites
Anteisopentacosanoyl-CoA; Coenzyme A; DG(20:0/16:0/0:0); Dihydroxyacetone phosphate; Eicosanoyl-CoA; Glycerol 3-phosphate; Hydrogen Ion; LPA(20:0/0:0); NAD; NADH; PA(20:0/16:0); Palmityl-CoA; Phosphate; TG(20:0/16:0/a-25:0); Water

References
PMID 8944226, PMID 16305752, PMID 11860120, PMID 19393038, PMID 11827942, PMID 12077321